Drug metabolism in Klebsiella pneumoniae PR04
Subsystem of AGORA2 Klebsiella pneumoniae PR04, a genome-scale metabolic model of Klebsiella pneumoniae PR04, version 2.01. It holds 16 reactions and 4 genes.
Reactions are grouped by the subsystem they have in other AGORA2 strains.

1. 5-aminosalicylic acid acetylation (AC5ASAc)
   5-Aminosalicylic Acid (Mesalamine) + Acetyl-CoA -> N-Acetyl-5-Aminosalicylic Acid + CoA  (cytoplasm)
   Genes: 1279040.3.4211_48.peg

2. Glycerone Phosphate Phosphohydrolase (Fostamatinib), periplasmatic (ALKP_R788epp)
   O2 [periplasm] + R788 (Fostamatinib) [periplasm] -> CO2 [periplasm] + H+ [cytoplasm] + phosphate [cytoplasm] + R406 [periplasm]

3. Chloramphenicol Microbiota nitroreduction, periplasmatic (CAP_NRepp)
   Chloramphenicol [periplasm] + H+ [cytoplasm] + NADPH [cytoplasm] <-> H2O [cytoplasm] + NADP+ [cytoplasm] + Nitrosochloramphenicol [periplasm]

4. Cytochrome Cbb3 oxidase (Ubiquinol), periplasmatic (CCOuqpp)
   4 H+ [cytoplasm] + 0.5 O2 [cytoplasm] + Ubiquinol-8 [cytoplasm] -> H2O [cytoplasm] + 4 H+ [periplasm] + Ubiquinone-8 [cytoplasm]

5. Clonazepam Microbiota nitroreduction, periplasmatic (CZP_NRepp)
   Clonazepam [periplasm] + 3 H+ [cytoplasm] + 3 NADPH [cytoplasm] <-> 7-Aminoclonazepam [periplasm] + 2 H2O [cytoplasm] + 3 NADP+ [cytoplasm]

6. Cytosine Deaminase (5-Fluorocytosine) (FCSND)
   5-Fluorocytosine + H2O + H+ -> 5-Fluorouracil + Ammonium  (cytoplasm)
   Genes: 1279040.3.4130.peg or 1279040.3.4131.peg or 1279040.3.4297.peg

7. B-Galactosidase (Lactulose), Extracellular, periplasmatic (GALASE_LACTLepp)
   H2O + Lactulose -> D-Fructose + D-Galactose  (periplasm)

8. H+/K+ Gastric/Non-Gastric P-ATPase And ABC ATPase, periplasmatic (HKtpp), EC 3.6.3.10, 3.6.3.12
   ATP [cytoplasm] + H2O [cytoplasm] + potassium [periplasm] -> ADP [cytoplasm] + H+ [periplasm] + potassium [cytoplasm] + phosphate [cytoplasm]

9. 5-aminosalicylic acid acetylation (ISNZDAc)
   Acetyl-CoA + Isoniazid <-> N-Acetylisoniazid + CoA  (cytoplasm)
   Genes: 1279040.3.4211_48.peg

10. Beta-2-1 fructan degradation, extracellular, periplasmatic (KESTOASEepp)
   2 H2O + Kestose (2 fru, 1 glc inulin-type fructo-oligosaccharide) -> 2 D-Fructose + D-glucose  (periplasm)

11. Beta-2-1 fructan degradation, extracellular, periplasmatic (KESTOPTASEepp)
   4 H2O + Kestopentaose (4 fru, 1 glc inulin-type fructo-oligosaccharide) -> 4 D-Fructose + D-glucose  (periplasm)

12. Beta-2-1 fructan degradation, extracellular, periplasmatic (KESTOTTRASEepp)
   3 H2O + Kestotetraose (3 fru, 1 glc inulin-type fructo-oligosaccharide) -> 3 D-Fructose + D-glucose  (periplasm)

13. Nitrazepam Microbiota nitroreduction, periplasmatic (NZP_NRepp)
   3 H+ [periplasm] + 3 NADPH [cytoplasm] + Nitrazepam, Benzalin, Neozepam [periplasm] <-> 7-Amino Nitrozepam [periplasm] + 2 H2O [periplasm] + 3 NADP+ [cytoplasm]

14. Selenate reductase (2-demethylmenaquinone), periplasmatic (SELRdmqpp)
   2-Demethylmenaquinol 8 [cytoplasm] + selenate [periplasm] -> 2-Demethylmenaquinone 8 [cytoplasm] + H2O [periplasm] + selenite [periplasm]

15. Selenate reductase (Menaquinol), periplasmatic (SELRmqpp)
   Menaquinol 8 [cytoplasm] + selenate [periplasm] -> H2O [periplasm] + Menaquinone 8 [cytoplasm] + selenite [periplasm]

16. NAD(P) transhydrogenase, periplasmatic (THD2pp), EC 1.6.1.1
   2 H+ [periplasm] + NADH [cytoplasm] + NADP+ [cytoplasm] -> 2 H+ [cytoplasm] + NAD+ [cytoplasm] + NADPH [cytoplasm]